Butanoate metabolism in Spirochaeta coccoides (strain ATCC BAA-1237 / DSM 17374 / SPN1)
Subsystem of Path2Models BMID000000141180, a genome-scale metabolic model of Spirochaeta coccoides (strain ATCC BAA-1237 / DSM 17374 / SPN1). It holds 5 reactions and 10 genes.
The model assigns no subsystems; reactions are grouped by the KEGG pathway of their KEGG reaction, so a group may be only a fragment of its pathway. Arrows are two-way because the pipeline did not curate directions.

- H(+) + NADH(2-) + butanoyl-CoA <-> butanal + CoA + NAD(+) in the intracellular. butanal:NAD+ oxidoreductase (CoA-acylating) (EC 1.2.1.10, 1.2.1.57), encoded by Spico_0344.
- succinate(2-) + Ubiquinone <-> Ubiquinol + fumarate(2-) in the intracellular. Succinate:ubiquinone oxidoreductase (EC 1.3.5.1), encoded by Spico_0350.
- H(+) + 2 pyruvate <-> CO(2) + 2-acetyllactate in the intracellular. pyruvate:pyruvate acetaldehydetransferase (decarboxylating) (EC 2.2.1.6, 4.1.3.18), encoded by Spico_0320 or Spico_0328.
- H(+) + CO(2) + reduced ferredoxin + acetyl-CoA(4-) <-> CoA + oxidized ferredoxin + pyruvate in the intracellular. pyruvate:ferredoxin 2-oxidoreductase (CoA-acetylating) (EC 1.2.7.-, 1.2.7.1), encoded by Spico_0095 or Spico_0105 or Spico_1550 or Spico_1652 or Spico_1653 or Spico_1805.
- CoA + pyruvate <-> acetyl-CoA(4-) + formate in the intracellular. Acetyl-CoA:formate C-acetyltransferase (EC 1.97.1.4, 2.3.1.54), encoded by Spico_0095 or Spico_0105 or Spico_1550 or Spico_1652 or Spico_1653.

Genes: Spico_0320, Spico_0328, Spico_0095, Spico_0105, Spico_1550, Spico_1652, Spico_1653, Spico_0344, Spico_1805, Spico_0350